A KEGG organism pathway
Organism: Sulfolobus acidocaldarius DSM 639 (Prokaryotes > Archaea > Thermoproteota > Sulfolobus)
Projected from a reference pathway through KEGG orthologs, so not all of it need apply to this organism.

[Reactions]
* 3-Chloro-2-methyldienelactone => 3-Chloro-2-methylmaleylacetate. 3-Chloro-2-methyldienelactone + H2O <=> 3-Chloro-2-methylmaleylacetate (R09220, EC 3.1.1.45). Catalysed by carboxymethylenebutenolidase: Saci_1718.
* 2-Chloro-5-methyl-cis-dienelactone => 2-Chloro-5-methylmaleylacetate. 2-Chloro-5-methyl-cis-dienelactone + H2O <=> 2-Chloro-5-methylmaleylacetate (R09222, EC 3.1.1.45). Catalysed by carboxymethylenebutenolidase: Saci_1718.
* 2-Chloro-5-methylmaleylacetate => 5-Methylmaleylacetate. 2-Chloro-5-methylmaleylacetate + NADH + H+ <=> 5-Methylmaleylacetate + NAD+ + Hydrochloric acid (R09223, EC 1.3.1.32). Catalysed by maleylacetate reductase: Saci_1087.
* 5-Methylmaleylacetate => 2-Methyl-3-oxoadipate. 5-Methylmaleylacetate + NADH + H+ <=> 2-Methyl-3-oxoadipate + NAD+ (R09224, EC 1.3.1.32). Catalysed by maleylacetate reductase: Saci_1087.

Name of this pathway: Toluene degradation - Sulfolobus acidocaldarius DSM 639
KEGG pathway sai00623
Class: Metabolism > Xenobiotics biodegradation and metabolism
